One subsystem of iIS312_Epimastigote (mtefagh/sparseQFCA.jl), a genome-scale metabolic model of an organism or community that the file does not name: 6 reactions and 15 genes.
The model file names no subsystems; reactions are grouped by the subsystem or pathway that their identifiers have in BiGG, VMH, KEGG or MetaCyc, so a group may be only a fragment of its pathway.

1. ATP synthase  mitochondrial, EC 3.6.3.14
   ADP C10H12N5O10P2 [mitochondrion] + 3 H+ [cytosol] + Phosphate [mitochondrion] → ATP C10H12N5O13P3 [mitochondrion] + H2O [mitochondrion] + 2 H+ [mitochondrion]
   Genes: TCDM_03646 and TCDM_04251 and TCDM_07023 and TCDM_08090 and TCDM_08665 and TCDM_11273 and TCDM_14522

2. NADH dehydrogenase  mitochondrial, EC 1.6.99.3
   H+ + Nicotinamide adenine dinucleotide - reduced + Ubiquinone 6 C39H58O4 → Nicotinamide adenine dinucleotide + Ubiquinol 6 C39H60O4  (mitochondrion)
   Genes: TCDM_02932

3. Cytochromecoxidase,mitochondrial
   3 Ferrocytochrome c C42H53FeN8O6S2 [mitochondrion] + 10.75 H+ [mitochondrion] + O2 [mitochondrion] + 0.5 Ubiquinol 6 C39H60O4 [mitochondrion] → 3 Ferricytochrome c C42H52FeN8O6S2 [mitochondrion] + 2 H2O [mitochondrion] + 7.75 H+ [cytosol] + 0.5 Ubiquinone 6 C39H58O4 [mitochondrion]
   Genes: TCDM_05015 and TCDM_05651 and TCDM_03402 and TCDM_07981

4. NADHdehydrogenase,mitochondrial
   5 H+ [mitochondrion] + Nicotinamide adenine dinucleotide - reduced [mitochondrion] + Ubiquinone 6 C39H58O4 [mitochondrion] → 4 H+ [cytosol] + Nicotinamide adenine dinucleotide [mitochondrion] + Ubiquinol 6 C39H60O4 [mitochondrion]
   Genes: TCDM_07055

5. Alternativeoxidase
   6.10623e-16 ATP C10H12N5O13P3 [cytosol] + 1.02231e-14 Dihydroxyacetone phosphate [peroxisome] + 6.10623e-16 H2O [cytosol] + 0.5 H+ [extracellular space] + 1.02231e-14 H+ [peroxisome] + 1.02231e-14 Nicotinamide adenine dinucleotide - reduced [peroxisome] + O2 [mitochondrion] + 6.10623e-16 L-Proline [extracellular space] + 2 Ubiquinol 6 C39H60O4 [mitochondrion] + 0.5 L-Threonine [extracellular space] → 6.10623e-16 ADP C10H12N5O10P2 [cytosol] + 1.02231e-14 Glycerol 3-phosphate [peroxisome] + 2 H2O [mitochondrion] + 0.5 H+ [cytosol] + 1.02231e-14 Nicotinamide adenine dinucleotide [peroxisome] + 6.10623e-16 Phosphate [cytosol] + 6.10623e-16 L-Proline [cytosol] + 2 Ubiquinone 6 C39H58O4 [mitochondrion] + 0.5 L-Threonine [cytosol]
   Genes: TCDM_02901 and TCDM_07435

6. NADH dehydrogenase  cytosolicmitochondrial, EC 1.6.99.3
   H+ [cytosol] + Nicotinamide adenine dinucleotide - reduced [cytosol] + Ubiquinone 6 C39H58O4 [mitochondrion] → Nicotinamide adenine dinucleotide [cytosol] + Ubiquinol 6 C39H60O4 [mitochondrion]
   Genes: TCDM_02932

Subsystem: Oxidative Phosphorylation